Cardiolipin Biosynthesis CL(14:0/14:0/15:0/25:0) (SMP0007271, PW008129)

Organism: Saccharomyces cerevisiae
Category: Metabolic

Summary:
The biosynthesis of cardiolipin (CL) begins in the endoplasmic reticulum. Glycerone phosphate interacts with an NADPH resulting in the release of NADP and glycerol 3-phosphate. Glycerol 3-phosphate reacts with glycerol-3-phosphate O-acyltransferase resulting in the release of 1-acyl-sn-glycerol 3-phosphate (lysophosphatidic acid or LysoPA). The resulting compound reacts with an acyl-CoA via lysophosphatidate acyltransferase, resulting in the release of a phosphatidic acid (PA or 1,2-diacyl-sn-glycerol 3-phosphate). Phosphatidic acid is transported to the mitochondrial outer membrane. Once in, it gets transported into the mitochondrial inner membrane. The phosphatidic acid reacts with cytidine triphosphate through a phosphatidate cytidyltransferase resulting in the release of a CDP-diacylglycerol (CDP-DG). The resulting compound reacts with a glycerol 3-phosphate through a CDP-diacylglycerol-glycerol-3-phosphate 3-phosphatidyltransferase resulting in the release of cytidine monophosphate and phosphatidylglycerophosphate (PGP). PGP reacts with phosphatidylglycerophosphatase GEP4 resulting in the release of phosphatidylglycerol (PG). PG reacts with a CDP-DG through a cardiolipin synthase resulting in the release of CL and cytidine monophosphate. Cardiolipin remodelling begins with the removal of an acyl chain to form 1-monolysocardiolipin (1-MLCL) via the lipase Cld1p. This is followed by the enzyme Taz1p transferring an acyl chain from a phospholipid (e.g. phosphatidylcholine) to reform cardiolipin.

Reactions and transport:
1. Hydrogen Ion + Glycerone phosphate + NADPH => NADP + Glycerol 3-phosphate
2. (2E)-Hexadecenoyl-CoA + Glycerol 3-phosphate => Coenzyme A + 1-palmitoylglycerol 3-phosphate; catalyst: Glycerol-3-phosphate O-acyltransferase (GPT2, SCT1)
3. Palmityl-CoA + 1-palmitoylglycerol 3-phosphate => Coenzyme A + PA(14:0/14:0); catalyst: oleoyl-CoA: lysophosphatidate acyltransferase (LOA1, ALE1, TGL4, SLC1, TGL5)
4. Transport: PA(14:0/14:0) [Mitochondrial Outer Membrane] => PA(14:0/14:0) [Inner Membrane]; transporter: Ups1/Mdm35p heterodimer (UPS1, MDM35)
5. Transport: PA(14:0/14:0) [Endoplasmic Reticulum] => PA(14:0/14:0) [Mitochondrial Outer Membrane]; transporter: ERMES COMPLEX (MMM1, MDM12, MDM10, MDM34)
6. PA(14:0/14:0) + Cytidine triphosphate + Hydrogen Ion => CDP-DG(14:0/14:0) + Pyrophosphate; catalyst: Phosphatidate cytidylyltransferase (CDS1, TAM41); EC 2.7.7.41
7. CDP-DG(14:0/14:0) + Glycerol 3-phosphate => Cytidine monophosphate + Hydrogen Ion + PGP(14:0/14:0); catalyst: CDP-diacylglycerol--glycerol-3-phosphate 3-phosphatidyltransferase (PGS1); EC 2.7.8.5
8. Water + PGP(14:0/14:0) => PG(14:0/14:0) + Phosphate; catalyst: Phosphatidylglycerophosphatase GEP4, mitochondrial (GEP4); EC 3.1.3.27
9. CDP-DG(15:0/25:0) + PG(14:0/14:0) => Cytidine monophosphate + CL(14:0/14:0/15:0/25:0) + Hydrogen Ion; catalyst: Cardiolipin synthase (CMP-forming) (CRD1); EC 2.7.8.41
10. CL(14:0/14:0/15:0/25:0) => CL(14:0/14:0/15:0/25:0) (the change is not specified)
11. CL(14:0/14:0/15:0/25:0) => 1-MLCL(0:0/14:0/15:0/25:0); catalyst: lipase Cldp1 (CENPK1137D_3078)
12. 1-MLCL(0:0/14:0/15:0/25:0) => 2-MLCL(14:0/15:0/25:0/0:0)
13. 2-MLCL(14:0/15:0/25:0/0:0) => 2-MLCL(14:0/15:0/25:0/0:0) (the change is not specified)
14. 2-MLCL(14:0/15:0/25:0/0:0) => CL(14:0/14:0/15:0/25:0); catalyst: transacylase Taz1p (CENPK1137D_1833)

Proteins:
Glycerol-3-phosphate O-acyltransferase 2 (GPT2, P36148); Glycerol-3-phosphate O-acyltransferase 1 (SCT1, P32784); acyl-CoA:lyso-phospholipid acyltransferase (ALE1, Q08548); Probable 1-acyl-sn-glycerol-3-phosphate acyltransferase (SLC1, P33333); Lipase 4 (TGL4, P36165); Lysophosphatidic acid:oleoyl-CoA acyltransferase 1 (LOA1, Q06508); Lipase 5 (TGL5, Q12043); CDP-diacylglycerol--glycerol-3-phosphate 3-phosphatidyltransferase (PGS1, P25578); Phosphatidate cytidylyltransferase, mitochondrial (TAM41, P53230); Phosphatidylglycerophosphatase GEP4, mitochondrial (GEP4, P38812); Protein UPS1, mitochondrial (UPS1, Q05776); Mitochondrial distribution and morphology protein 34 (MDM34, P53083); Phosphatidate cytidylyltransferase (CDS1, P38221); Mitochondrial distribution and morphology protein 35 (MDM35, O60200); Maintenance of mitochondrial morphology protein 1 (MMM1, P41800); Mitochondrial distribution and morphology protein 10 (MDM10, P18409); Mitochondrial distribution and morphology protein 12 (MDM12, Q92328); Cardiolipin synthase (CMP-forming) (CRD1, Q07560); lipase Cldp1 (CENPK1137D_3078, N1P9W4); transacylase Taz1p (CENPK1137D_1833, N1NWI7)

Metabolites:
(2E)-Hexadecenoyl-CoA; 1-MLCL(0:0/14:0/15:0/25:0); 1-palmitoylglycerol 3-phosphate; 2-MLCL(14:0/15:0/25:0/0:0); CDP-DG(14:0/14:0); CDP-DG(15:0/25:0); CL(14:0/14:0/15:0/25:0); Coenzyme A; Cytidine monophosphate; Cytidine triphosphate; Glycerol 3-phosphate; Glycerone phosphate; Hydrogen Ion; NADP; NADPH; PA(14:0/14:0); PG(14:0/14:0); PGP(14:0/14:0); Palmityl-CoA; Phosphate; Pyrophosphate; Water